bin46.mdl (vicru93/Community-scale-metabolic-modelling-in-AD): Phenylalanine metabolism
Organism: an organism or community that the file does not name
3 reactions and 16 genes.
The model file names no subsystems; reactions are grouped by the subsystem or pathway that their identifiers have in BiGG, VMH, KEGG or MetaCyc, so a group may be only a fragment of its pathway.

reaction | equation | compartment | EC | gene rule | PMID
rxn01843_c0: 2-phenylacetamide amidohydrolase | H2O + H+ + 2-Phenylacetamide ⇌ NH3 + PACT | cytosol | 3.5.1.4 | bin46.fa_assembly.RAST.CDS.3147 and bin46.fa_assembly.RAST.CDS.3147_mRNA | -
rxn00171_c0: acetaldehyde:NAD+ oxidoreductase (CoA-acetylating) | NAD + CoA + Acetaldehyde ⇌ NADH + Acetyl-CoA + H+ | cytosol | 1.2.1.10 | bin46.fa_assembly.RAST.CDS.1823 or (bin46.fa_assembly.RAST.CDS.903_mRNA and bin46.fa_assembly.RAST.CDS.1867_mRNA and bin46.fa_assembly.RAST.CDS.903 and bin46.fa_assembly.RAST.CDS.3291 and bin46.fa_assembly.RAST.CDS.1867 and bin46.fa_assembly.RAST.CDS.3291_mRNA) | -
rxn00493_c0: L-Phenylalanine:2-oxoglutarate aminotransferase | 2-Oxoglutarate + L-Phenylalanine ⇌ L-Glutamate + Phenylpyruvate | cytosol | 2.6.1.9, 2.6.1.1, 2.6.1.57, 2.6.1.5, 2.6.1.58 | (bin46.fa_assembly.RAST.CDS.2948_mRNA and bin46.fa_assembly.RAST.CDS.2948 and bin46.fa_assembly.RAST.CDS.715_mRNA and bin46.fa_assembly.RAST.CDS.418 and bin46.fa_assembly.RAST.CDS.715) or (bin46.fa_assembly.RAST.CDS.3458_mRNA and bin46.fa_assembly.RAST.CDS.3458) | -

Genes: bin46.fa_assembly.RAST.CDS.3147, bin46.fa_assembly.RAST.CDS.3147_mRNA, bin46.fa_assembly.RAST.CDS.1823, bin46.fa_assembly.RAST.CDS.903_mRNA, bin46.fa_assembly.RAST.CDS.1867_mRNA, bin46.fa_assembly.RAST.CDS.903, bin46.fa_assembly.RAST.CDS.3291, bin46.fa_assembly.RAST.CDS.1867, bin46.fa_assembly.RAST.CDS.3291_mRNA, bin46.fa_assembly.RAST.CDS.2948_mRNA, bin46.fa_assembly.RAST.CDS.2948, bin46.fa_assembly.RAST.CDS.715_mRNA, bin46.fa_assembly.RAST.CDS.418, bin46.fa_assembly.RAST.CDS.715, bin46.fa_assembly.RAST.CDS.3458_mRNA, bin46.fa_assembly.RAST.CDS.3458